Path2Models BMID000000141940: Histidine metabolism
Organism: Clostridium botulinum A str. ATCC 3502
13 reactions and 26 genes.
The model assigns no subsystems; reactions are grouped by the KEGG pathway of their KEGG reaction, so a group may be only a fragment of its pathway. Arrows are two-way because the pipeline did not curate directions.

1. N-Methylhistamine:oxygen oxidoreductase (deaminating) (copper-containing), EC 1.4.3.4
   H2O + N(tele)-methylhistaminium + dioxygen <=> NH4(+) + hydrogen peroxide + 1-methylimidazole-4-acetaldehyde  (intracellular)
   Genes: CBO_RS06035 [CBO1197]

2. 1-(5-phospho-D-ribosyl)-ATP:diphosphate phospho-alpha-D-ribosyl-transferase, EC 2.4.2.17
   ATP + 5-phosphoribosyl diphosphate <=> diphosphate(3-) + 1-(5-phospho-D-ribosyl)-ATP  (intracellular)
   Genes: CBO_RS07750 [CBO1565] or hisG [CBO1566] or MetaCyc_GJ72_1623_MONOMER or MetaCyc_GJ72_1624_MONOMER

3. Phosphoribosyl-ATP pyrophosphohydrolase, EC 3.6.1.31
   H(+) + diphosphate(3-) + 1-(5-phosphoribosyl)-5'-AMP <=> 1-(5-phospho-D-ribosyl)-ATP + H2O  (intracellular)
   Genes: hisE [CBO1574] or MetaCyc_GJ72_1632_MONOMER

4. 5-Amino-2-oxopentanoate:2-oxoglutarate aminotransferase, EC 2.6.1.9
   3-(imidazol-4-yl)-2-oxopropyl phosphate(2-) + L-glutamate <=> L-histidinol phosphate(1-) + 2-oxoglutarate  (intracellular)
   Genes: hisC [CBO1571] or MetaCyc_GJ72_1629_MONOMER

5. L-Histidinol-phosphate phosphohydrolase, EC 3.1.3.15
   L-histidinol(1+) + phosphate <=> L-histidinol phosphate(1-) + H2O  (intracellular)
   Genes: CBO_RS12595 [CBO2571] or MetaCyc_GJ72_2653_MONOMER

6. D-erythro-1-(Imidazol-4-yl)glycerol 3-phosphate hydro-lyase, EC 4.2.1.19
   3-(imidazol-4-yl)-2-oxopropyl phosphate(2-) + H2O <=> D-erythro-1-(imidazol-4-yl)glycerol 3-phosphate(2-)  (intracellular)
   Genes: hisB [CBO1568] or MetaCyc_GJ72_1626_MONOMER

7. R04558, EC 2.4.2.-, 4.1.3.-
   H(+) + D-erythro-1-(imidazol-4-yl)glycerol 3-phosphate(2-) + 5-amino-1-(5-phospho-D-ribosyl)imidazole-4-carboxamide(2-) + L-glutamate <=> 5-[(5-phospho-1-deoxy-D-ribulos-1-ylimino)methylamino]-1-(5-phospho-D-ribosyl)imidazole-4-carboxamide + L-glutamine zwitterion  (intracellular)
   Genes: hisF [CBO1572] or hisH [CBO1569] or MetaCyc_GJ72_1627_MONOMER or MetaCyc_GJ72_1630_MONOMER

8. N-(5'-Phospho-D-ribosylformimino)-5-amino-1- (5''-phospho-D-ribosyl)-4-imidazolecarboxamide ketol-isomerase, EC 5.3.1.16
   1-(5-phospho-D-ribosyl)-5-[(5-phospho-D-ribosylamino)methylideneamino]imidazole-4-carboxamide(4-) <=> 5-[(5-phospho-1-deoxy-D-ribulos-1-ylimino)methylamino]-1-(5-phospho-D-ribosyl)imidazole-4-carboxamide  (intracellular)
   Genes: hisA [CBO1570] or MetaCyc_GJ72_1628_MONOMER

9. 1-(5-phospho-D-ribosyl)-AMP 1,6-hydrolase, EC 3.5.4.19
   1-(5-phospho-D-ribosyl)-5-[(5-phospho-D-ribosylamino)methylideneamino]imidazole-4-carboxamide(4-) <=> 1-(5-phosphoribosyl)-5'-AMP + H2O  (intracellular)
   Genes: hisI [CBO1573] or MetaCyc_GJ72_1631_MONOMER

10. S-adenosyl-L-methionine:L-histidine N-methyltransferase, EC 2.1.1.-
   H(+) + S-adenosyl-L-homocysteine + N(pros)-methyl-L-histidine <=> L-histidine zwitterion + S-adenosyl-L-methionine  (intracellular)
   Genes: rlmD [CBO2859]

11. L-histidinal:NAD+ oxidoreductase, EC 1.1.1.23
   H2O + L-histidinal + NAD(+) <=> 2 H(+) + NADH(2-) + L-histidine zwitterion  (intracellular)
   Genes: hisD [CBO1567] or MetaCyc_GJ72_1625_MONOMER

12. Imidazole acetaldehyde:NAD+ oxidoreductase, EC 1.2.1.3
   2 H(+) + NADH(2-) + imidazole-4-acetate <=> imidazole-4-acetaldehyde + H2O + NAD(+)  (intracellular)
   Genes: CBO_RS05595 [CBO1099] or MetaCyc_GJ72_1167_MONOMER

13. L-Histidinol:NAD+ oxidoreductase, EC 1.1.1.23
   H(+) + NADH(2-) + L-histidinal <=> L-histidinol(1+) + NAD(+)  (intracellular)
   Genes: hisD [CBO1567] or MetaCyc_GJ72_1625_MONOMER

Genes: CBO_RS05595, MetaCyc_GJ72_1167_MONOMER, CBO_RS06035, CBO_RS07750, hisG, MetaCyc_GJ72_1623_MONOMER, MetaCyc_GJ72_1624_MONOMER, hisD, MetaCyc_GJ72_1625_MONOMER, CBO_RS12595, MetaCyc_GJ72_2653_MONOMER, hisC, MetaCyc_GJ72_1629_MONOMER, hisB, MetaCyc_GJ72_1626_MONOMER, hisA, MetaCyc_GJ72_1628_MONOMER, hisI, MetaCyc_GJ72_1631_MONOMER, hisE, MetaCyc_GJ72_1632_MONOMER, hisF, hisH, MetaCyc_GJ72_1627_MONOMER, MetaCyc_GJ72_1630_MONOMER, rlmD